One subsystem of EMBL GEMs Staphylococcus warneri SG1, a genome-scale metabolic model of Staphylococcus warneri SG1: 14 reactions and 16 genes.
The model file names no subsystems; reactions are grouped by the subsystem or pathway that their identifiers have in BiGG, VMH, KEGG or MetaCyc, so a group may be only a fragment of its pathway.

- L-Aspartate + ATP <=> 4-Phospho-L-aspartate + ADP in the cytosol. Aspartate kinase (EC 2.7.2.4), encoded by WP_002466363.1 or WP_002466838.1.
- L-Aspartate 4-semialdehyde + NADP+ + Phosphate <=> 4-Phospho-L-aspartate + H+ + NADPH in the cytosol. Aspartate-semialdehyde dehydrogenase (EC 1.2.1.11), encoded by WP_002466842.1.
- L-Allo-threonine + NADP+ <=> L-2-Amino-3-oxobutanoate + H+ + NADPH in the cytosol. L-allo-threonine dehydrogenase (EC 1.1.1.381), encoded by WP_002467073.1.
- L-Homoserine + NADP+ <=> L-Aspartate 4-semialdehyde + H+ + NADPH in the cytosol. Homoserine dehydrogenase (NADPH) (EC 1.1.1.3), encoded by WP_002466349.1.
- L-Aspartate 4-semialdehyde + Pyruvate => 2,3-Dihydrodipicolinate + H+ + 2 H2O in the cytosol. Dihydrodipicolinate synthase, encoded by WP_015365012.1.
- 2,3-Dihydrodipicolinate + H+ + NADPH => NADP+ + 2,3,4,5-Tetrahydrodipicolinate in the cytosol. Dihydrodipicolinate reductase (NADPH) (EC 1.3.1.26), encoded by WP_015365011.1.
- H2O + Succinyl-CoA + 2,3,4,5-Tetrahydrodipicolinate => CoA + N-Succinyl-2-L-amino-6-oxoheptanedioate in the cytosol. Tetrahydrodipicolinate succinylase (EC 2.3.1.117), encoded by WP_002466841.1.
- 2-Oxoglutarate + N-Succinyl-LL-2,6-diaminoheptanedioate <=> L-Glutamate + N-Succinyl-2-L-amino-6-oxoheptanedioate in the cytosol. Succinyldiaminopimelate transaminase (EC 2.6.1.17), encoded by WP_015364676.1.
- ATP + L-Homoserine => ADP + H+ + O-Phospho-L-homoserine in the cytosol. Homoserine kinase (EC 2.7.1.39), encoded by WP_015365038.1.
- H2O + O-Phospho-L-homoserine => Phosphate + L-Threonine in the cytosol. Threonine synthase (EC 4.2.3.1), encoded by thrC.
- H2O + N-Succinyl-LL-2,6-diaminoheptanedioate => LL-2,6-Diaminoheptanedioate + Succinate in the cytosol. Succinyl-diaminopimelate desuccinylase (EC 3.5.1.18), encoded by WP_002465376.1 or WP_015364889.1 or WP_015364982.1.
- LL-2,6-Diaminoheptanedioate <=> Meso-2,6-Diaminoheptanedioate in the cytosol. Diaminopimelate epimerase (EC 5.1.1.7), no gene assigned.
- Meso-2,6-Diaminoheptanedioate + H+ => CO2 + L-Lysine in the cytosol. Diaminopimelate decarboxylase (EC 4.1.1.20), encoded by WP_015365009.1.
- H+ + L-Lysine => 1,5-Diaminopentane + CO2 in the cytosol. Lysine decarboxylase (EC 4.1.1.18), encoded by WP_002465708.1.

Genes: WP_002466842.1, WP_002466363.1, WP_002466838.1, WP_002467073.1, WP_015365009.1, WP_015365011.1, WP_015365012.1, WP_002466349.1, WP_015365038.1, WP_002465708.1, WP_002465376.1, WP_015364889.1, WP_015364982.1, WP_015364676.1, WP_002466841.1, thrC

Subsystem: Threonine and Lysine Metabolism